bin_176 (David-Lee86/min-com-choc): 5-aminoimidazole ribonucleotide biosynthesis I
Organism: an organism or community that the file does not name
5 reactions and 16 genes.

1. 5-Phosphoribosylamine:pyrophosphate phosphoribosyltransferase (PRPPAMIDOTRANS-RXN)
   5-phospho-α-D-ribose 1-diphosphate + L-glutamine + H2O => 5-phospho-β-D-ribosylamine + diphosphate + L-glutamate  (cytosol)
   Genes: (bin_176_contig15_20059_20571_+) or (bin_176_contig15_21423_21593_+) or (bin_176_contig15_20844_21356_+) or (bin_176_contig15_20623_20871_+)

2. 5-Phospho-D-ribosylamine:glycine ligase (ADP-forming) (GLYRIBONUCSYN-RXN)
   5-phospho-β-D-ribosylamine + ATP + glycine => H+ + ADP + phosphate + N1-(5-phospho-β-D-ribosyl)glycinamide  (cytosol)
   Genes: (bin_176_contig15_24804_25352_+) or (bin_176_contig15_25201_26001_+)

3. 10-Formyltetrahydrofolate:5'-phosphoribosylglycinamide (GART-RXN)
   an N10-formyltetrahydrofolate + N1-(5-phospho-β-D-ribosyl)glycinamide => a tetrahydrofolate + N2-formyl-N1-(5-phospho-β-D-ribosyl)glycinamide + H+  (cytosol)
   Genes: bin_176_contig15_22652_23197_+

4. 5'-Phosphoribosylformylglycinamide:L-glutamine amido-ligase (FGAMSYN-RXN)
   ATP + N2-formyl-N1-(5-phospho-β-D-ribosyl)glycinamide + L-glutamine + H2O => H+ + L-glutamate + ADP + phosphate + 2-(formamido)-N1-(5-phospho-β-D-ribosyl)acetamidine  (cytosol)
   Genes: (bin_176_contig15_19229_19717_+) or (bin_176_contig15_16854_17060_+) or (bin_176_contig15_17075_17524_+) or (bin_176_contig15_17514_17672_+) or (bin_176_contig15_18128_18466_+) or (bin_176_contig15_18602_19099_+) or (bin_176_contig15_17784_18122_+)

5. 2-(Formamido)-N1-(5-phosphoribosyl)acetamidine cyclo-ligase (AIRS-RXN)
   ATP + 2-(formamido)-N1-(5-phospho-β-D-ribosyl)acetamidine => H+ + ADP + phosphate + 5-amino-1-(5-phospho-β-D-ribosyl)imidazole  (cytosol)
   Genes: (bin_176_contig15_21607_22443_+) or (bin_176_contig15_22518_22667_+)

Genes: bin_176_contig15_22652_23197_+, bin_176_contig15_24804_25352_+, bin_176_contig15_25201_26001_+, bin_176_contig15_20059_20571_+, bin_176_contig15_21423_21593_+, bin_176_contig15_20844_21356_+, bin_176_contig15_20623_20871_+, bin_176_contig15_21607_22443_+, bin_176_contig15_22518_22667_+, bin_176_contig15_19229_19717_+, bin_176_contig15_16854_17060_+, bin_176_contig15_17075_17524_+, bin_176_contig15_17514_17672_+, bin_176_contig15_18128_18466_+, bin_176_contig15_18602_19099_+, bin_176_contig15_17784_18122_+